One subsystem of AGORA2 Streptococcus agalactiae FSL S3 014, a genome-scale metabolic model of Streptococcus agalactiae FSL S3 014, version 2.01: 8 reactions and 12 genes.

1. 2-dehydro-3-deoxy-6-phosphogalactonate aldolase, EC 4.1.2.21
   2-Dehydro-3-deoxy-D-galactonate 6-phosphate ⇌ Glyceraldehyde 3-phosphate + Pyruvate  (cytosol)
   Genes: folB [WP_000358071.1] or SAG0039_RS121460
   MetaNetX MNXR55208

2. Tagatose-bisphosphate aldolase, EC 4.1.2.40
   D-Tagatose 1,6-biphosphate ⇌ Dihydroxyacetone phosphate + Glyceraldehyde 3-phosphate  (cytosol)
   Genes: SAG0039_RS116200
   MetaNetX MNXR51075

3. galactose-6-phosphate isomerase, EC 5.3.1.26
   6-Phospho-D-galactose ⇌ D-Tagatose 6-phosphate  (cytosol)
   Genes: SAG0039_RS116215 or SAG0039_RS116210
   MetaNetX MNXR55526

4. Galactokinase, EC 2.7.1.6
   ATP + D-Galactose → ADP + D-galactopyranose 1-phosphate + H+  (cytosol)
   MetaNetX MNXR32659

5. Galactose-1-Phosphate Uridylyltransferase, EC 2.7.7.10, 2.7.7.64
   D-galactopyranose 1-phosphate + H+ + UTP ⇌ Diphosphate + UDP-D-galactose(2-)  (cytosol)
   Genes: SAG0039_RS119400 or SAG0039_RS115645 or WP_025195249.1
   Rhea 14212; KEGG R00502; MetaNetX MNXR100014

6. UDPglucose 4-Epimerase, EC 5.1.3.2
   UDPglucose ⇌ UDP-D-galactose(2-)  (cytosol)
   Genes: SAG0039_RS119395 or SAG0039_RS116175
   KEGG R00291; MetaNetX MNXR105057

7. UDPglucose-Hexose-1-Phosphate Uridylyltransferase, EC 2.7.7.12
   D-galactopyranose 1-phosphate + UDPglucose ⇌ D-Glucose 1-phosphate + UDP-D-galactose(2-)  (cytosol)
   KEGG R00955; MetaNetX MNXR105090

8. UTP-Glucose-1-Phosphate Uridylyltransferase, EC 2.7.7.9
   D-Glucose 1-phosphate + H+ + UTP ⇌ Diphosphate + UDPglucose  (cytosol)
   Genes: galU [WP_000868271.1] or SAG0039_RS119700
   MetaNetX MNXR69105

Genes: folB, SAG0039_RS121460, SAG0039_RS116215, SAG0039_RS116210, SAG0039_RS119400, SAG0039_RS115645, WP_025195249.1, galU, SAG0039_RS119700, SAG0039_RS116200, SAG0039_RS119395, SAG0039_RS116175

Subsystem: Galactose metabolism